Fructose and mannose metabolism in an organism or community that the file does not name
Subsystem of iCTH665 (maranasgroup/iCTH669), a genome-scale metabolic model of an organism or community that the file does not name. It holds 7 reactions and 7 genes.
The model file names no subsystems; reactions are grouped by the subsystem or pathway that their identifiers have in BiGG, VMH, KEGG or MetaCyc, so a group may be only a fragment of its pathway.

1. D sorbitol dehydrogenase  D fructose producing, EC 1.1.1.14, 1.1.1.15
   NAD_c + Sorbitol_c => D Fructose c + H plus c + NADH_c  (cytosol)
   Genes: GenBank_Alcohol_dehydrogenase_GroES_domain_protein_Clo1313_1833 or GenBank_Alcohol_dehydrogenase_GroES_domain_protein_Clo1313_0076

2. ketoexokinase (D-fructose:ATP), EC 2.7.1.3
   ATP_c + D Fructose c => ADP_c + D-Fructose 1-phosphate + H plus c  (cytosol)

3. D-Fructose 1-phosphate D-glyceraldehyde-3-phosphate-lyase, EC 4.1.2.13
   D-Fructose 1-phosphate => Glycerone phosphate c + D Glyceraldehyde c  (cytosol)
   Genes: GenBank_fructose__1,6__bisphosphate_aldolase,_class_II_Clo1313_1875

4. Mannose 1 phosphate guanylyltransferase, EC 2.7.7.13
   GTP_c + H plus c + D Mannose1 phosphate c => GDP mannose c + PPi_c  (cytosol)
   Genes: GenBank_Nucleotidyl_transferase_Clo1313_2633 or GenBank_Nucleotidyl_transferase_Clo1313_0666 or GenBank_Nucleotidyl_transferase_Clo1313_1134

5. Fucose-1-phosphate guanylyltransferase, EC 2.7.7.30
   L Fuculose1 phosphate c + GTP_c + H plus c => GDP L fucose c + PPi_c  (cytosol)

6. GDP-L-fucose synthase, EC 1.1.1.271
   GDP L fucose c + NADP_c <=> GDP 4 dehydro D rhamnose c + H plus c + NADPH_c  (cytosol)

7. D-mannose-6-phosphate aldose-ketose-isomerase, EC 5.3.1.8
   D mannose 6 phosphate c <=> D fructose 6 phosphate c  (cytosol)
   Genes: GenBank_mannose__6__phosphate_isomerase,_class_I_Clo1313_0669

Genes: GenBank_fructose__1,6__bisphosphate_aldolase,_class_II_Clo1313_1875, GenBank_Alcohol_dehydrogenase_GroES_domain_protein_Clo1313_1833, GenBank_Alcohol_dehydrogenase_GroES_domain_protein_Clo1313_0076, GenBank_Nucleotidyl_transferase_Clo1313_2633, GenBank_Nucleotidyl_transferase_Clo1313_0666, GenBank_Nucleotidyl_transferase_Clo1313_1134, GenBank_mannose__6__phosphate_isomerase,_class_I_Clo1313_0669